One subsystem of Path2Models BMID000000142516, a genome-scale metabolic model of Thermus thermophilus JL-18: 7 reactions and 6 genes.
The model assigns no subsystems; reactions are grouped by the KEGG pathway of their KEGG reaction, so a group may be only a fragment of its pathway. Arrows are two-way because the pipeline did not curate directions.

1. Digalactosyl-diacylglycerol galactohydrolase, EC 3.2.1.22
   3-[alpha-D-galactosyl-(1->6)-beta-D-galactosyl]-1,2-diacyl-sn-glycerol + H2O <-> D-galactopyranose + 1,2-diacyl-3-beta-D-galactosyl-sn-glycerol  (intracellular)
   Genes: TtJL18_2279
   KEGG R04470

2. acyl-CoA:1-acyl-sn-glycerol-3-phosphate 2-O-acyltransferase, EC 2.3.1.51
   a 1,2-diacylglycerol-3-phosphate + CoA <-> 1-acyl-sn-glycerol 3-phosphate + acyl-CoA  (intracellular)
   Genes: TtJL18_0701
   KEGG R02241

3. acyl-CoA:sn-glycerol-3-phosphate 1-O-acyltransferase, EC 2.3.1.15
   CoA + 1-acyl-sn-glycerol 3-phosphate <-> acyl-CoA + sn-glycerol 3-phosphate(2-)  (intracellular)
   Genes: TtJL18_0298 or TtJL18_0852
   KEGG R00851

4. ATP:glycerol 3-phosphotransferase, EC 2.7.1.30
   H(+) + sn-glycerol 3-phosphate(2-) + ADP <-> ATP + alditol  (intracellular)
   Genes: TtJL18_2064
   KEGG R00847

5. sn-glycerol-3-phosphate phosphohydrolase, EC 3.1.3.21
   H2O + sn-glycerol 3-phosphate(2-) <-> alditol + phosphate  (intracellular)
   Genes: TtJL18_2064
   KEGG R00841

6. ATP:1,2-diacylglycerol 3-phosphotransferase, EC 2.7.1.107
   H(+) + a 1,2-diacylglycerol-3-phosphate + ADP <-> ATP + 1,2-diacyl-sn-glycerol  (intracellular)
   Genes: TtJL18_1015
   KEGG R02240

7. 1,2-diacyl-sn-glycerol 3-phosphate phosphohydrolase, EC 3.1.3.4, 3.1.3.81
   1,2-diacyl-sn-glycerol + phosphate <-> a 1,2-diacylglycerol-3-phosphate + H2O  (intracellular)
   Genes: TtJL18_1015
   KEGG R02239

Subsystem: Glycerolipid metabolism